Reactions with no subsystem in Komagataella phaffii GS115 (part 66 of 129)
Subsystem of modelPP_HSA (edkerk/pcSecYeastSpecies), a genome-scale metabolic model of Komagataella phaffii GS115. It holds 18092 reactions and 849 genes.

reaction | equation | compartment | EC | gene rule | PMID
PAS_chr2-1_0173_folding_c: PAS_chr2-1_0173 folding into c | PAS_chr2-1_0173_peptide => PAS_chr2-1_0173_folding | cytoplasm | - | - | -
PAS_chr2-1_0173_misfold_c: PAS_chr2-1_0173 Misfolding | PAS_chr2-1_0173_folding => PAS_chr2-1_0173_misfolding | cytoplasm | - | - | -
PAS_chr2-1_0173_degradation_misfolding_c: PAS_chr2-1_0173 Misfolding | PAS_chr2-1_0173_misfolding => PAS_chr2-1_0173_subunit | cytoplasm | - | - | -
r_PAS_chr2-1_0173_subunit_degradation | 1111 H2O + 1111 ATP + PAS_chr2-1_0173_subunit => 1111 H+ + 1111 Phosphate + 37 L-Glutamine + 63 L-Glutamate + 1111 ADP + 7 L-Methionine + 53 L-Serine + 48 L-Alanine + 50 L-Aspartate + 51 Glycine + 53 L-Asparagine + 35 L-Arginine + 19 L-Tryptophan + 42 L-Phenylalanine + 58 L-Lysine + 33 L-Tyrosine + 44 L-Threonine + 5 L-Cysteine + 80 L-Leucine + 19 L-Histidine + 61 L-Valine + 31 L-Proline + 67 L-Isoleucine | cytoplasm | - | - | -
PAS_chr2-1_0178_folding_c: PAS_chr2-1_0178 folding into c | PAS_chr2-1_0178_peptide => PAS_chr2-1_0178_folding | cytoplasm | - | - | -
PAS_chr2-1_0178_misfold_c: PAS_chr2-1_0178 Misfolding | PAS_chr2-1_0178_folding => PAS_chr2-1_0178_misfolding | cytoplasm | - | - | -
PAS_chr2-1_0178_degradation_misfolding_c: PAS_chr2-1_0178 Misfolding | PAS_chr2-1_0178_misfolding => PAS_chr2-1_0178_subunit | cytoplasm | - | - | -
r_PAS_chr2-1_0178_subunit_degradation | 1389 H2O + 1389 ATP + PAS_chr2-1_0178_subunit => 1389 H+ + 1389 Phosphate + 33 L-Glutamine + 57 L-Glutamate + 1389 ADP + 20 L-Methionine + 101 L-Serine + 57 L-Alanine + 67 L-Aspartate + 54 Glycine + 69 L-Asparagine + 51 L-Arginine + 9 L-Tryptophan + 53 L-Phenylalanine + 73 L-Lysine + 41 L-Tyrosine + 81 L-Threonine + 10 L-Cysteine + 87 L-Leucine + 24 L-Histidine + 66 L-Valine + 59 L-Proline + 58 L-Isoleucine | cytoplasm | - | - | -
PAS_chr2-1_0191_folding_c: PAS_chr2-1_0191 folding into c | PAS_chr2-1_0191_peptide => PAS_chr2-1_0191_folding | cytoplasm | - | - | -
PAS_chr2-1_0191_misfold_c: PAS_chr2-1_0191 Misfolding | PAS_chr2-1_0191_folding => PAS_chr2-1_0191_misfolding | cytoplasm | - | - | -
PAS_chr2-1_0191_degradation_misfolding_c: PAS_chr2-1_0191 Misfolding | PAS_chr2-1_0191_misfolding => PAS_chr2-1_0191_subunit | cytoplasm | - | - | -
r_PAS_chr2-1_0191_subunit_degradation | 582 H2O + 582 ATP + PAS_chr2-1_0191_subunit => 582 H+ + 582 Phosphate + 11 L-Glutamine + 21 L-Glutamate + 582 ADP + 8 L-Methionine + 37 L-Serine + 39 L-Alanine + 28 L-Aspartate + 36 Glycine + 26 L-Asparagine + 15 L-Arginine + 2 L-Tryptophan + 15 L-Phenylalanine + 32 L-Lysine + 27 L-Tyrosine + 25 L-Threonine + 4 L-Cysteine + 44 L-Leucine + 5 L-Histidine + 34 L-Valine + 18 L-Proline + 22 L-Isoleucine | cytoplasm | - | - | -
PAS_chr2-1_0198_folding_c: PAS_chr2-1_0198 folding into c | PAS_chr2-1_0198_peptide => PAS_chr2-1_0198_folding | cytoplasm | - | - | -
PAS_chr2-1_0198_misfold_c: PAS_chr2-1_0198 Misfolding | PAS_chr2-1_0198_folding => PAS_chr2-1_0198_misfolding | cytoplasm | - | - | -
PAS_chr2-1_0198_degradation_misfolding_c: PAS_chr2-1_0198 Misfolding | PAS_chr2-1_0198_misfolding => PAS_chr2-1_0198_subunit | cytoplasm | - | - | -
r_PAS_chr2-1_0198_subunit_degradation | 514 H2O + 514 ATP + PAS_chr2-1_0198_subunit => 514 H+ + 514 Phosphate + 21 L-Glutamine + 27 L-Glutamate + 514 ADP + 3 L-Methionine + 24 L-Serine + 24 L-Alanine + 26 L-Aspartate + 25 Glycine + 10 L-Asparagine + 20 L-Arginine + 6 L-Tryptophan + 21 L-Phenylalanine + 29 L-Lysine + 12 L-Tyrosine + 24 L-Threonine + 2 L-Cysteine + 35 L-Leucine + 12 L-Histidine + 32 L-Valine + 27 L-Proline + 17 L-Isoleucine | cytoplasm | - | - | -
PAS_chr2-1_0199_Post_translation_PSTA_sec_RAC_complex | PAS_chr2-1_0199_peptide => PAS_chr2-1_0199_translocate_1 | cytoplasm | - | - | -
PAS_chr2-1_0199_Post_translation_PSTA_sec_Ssa1_Ydj1_Snl1_complex | H2O + ATP + PAS_chr2-1_0199_translocate_1 => H+ + Phosphate + ADP + PAS_chr2-1_0199_translocate_2 | cytoplasm | - | - | -
PAS_chr2-1_0199_Post_translation_PSTA_sec_SEC61SEC63C_complex | PAS_chr2-1_0199_translocate_2 => PAS_chr2-1_0199_translocate_3 | cytoplasm | - | - | -
PAS_chr2-1_0202_folding_c: PAS_chr2-1_0202 folding into c | PAS_chr2-1_0202_peptide => PAS_chr2-1_0202_folding | cytoplasm | - | - | -
PAS_chr2-1_0202_misfold_c: PAS_chr2-1_0202 Misfolding | PAS_chr2-1_0202_folding => PAS_chr2-1_0202_misfolding | cytoplasm | - | - | -
PAS_chr2-1_0202_degradation_misfolding_c: PAS_chr2-1_0202 Misfolding | PAS_chr2-1_0202_misfolding => PAS_chr2-1_0202_subunit | cytoplasm | - | - | -
r_PAS_chr2-1_0202_subunit_degradation | 501 H2O + 501 ATP + PAS_chr2-1_0202_subunit => 501 H+ + 501 Phosphate + 12 L-Glutamine + 28 L-Glutamate + 501 ADP + 11 L-Methionine + 42 L-Serine + 9 L-Alanine + 31 L-Aspartate + 15 Glycine + 18 L-Asparagine + 9 L-Arginine + 5 L-Tryptophan + 29 L-Phenylalanine + 28 L-Lysine + 18 L-Tyrosine + 21 L-Threonine + 5 L-Cysteine + 39 L-Leucine + 11 L-Histidine + 19 L-Valine + 15 L-Proline + 22 L-Isoleucine | cytoplasm | - | - | -
PAS_chr2-1_0209_folding_c: PAS_chr2-1_0209 folding into c | PAS_chr2-1_0209_peptide => PAS_chr2-1_0209_folding | cytoplasm | - | - | -
PAS_chr2-1_0209_misfold_c: PAS_chr2-1_0209 Misfolding | PAS_chr2-1_0209_folding => PAS_chr2-1_0209_misfolding | cytoplasm | - | - | -
PAS_chr2-1_0209_degradation_misfolding_c: PAS_chr2-1_0209 Misfolding | PAS_chr2-1_0209_misfolding => PAS_chr2-1_0209_subunit | cytoplasm | - | - | -
r_PAS_chr2-1_0209_subunit_degradation | 1006 H2O + 1006 ATP + PAS_chr2-1_0209_subunit => 1006 H+ + 1006 Phosphate + 32 L-Glutamine + 47 L-Glutamate + 1006 ADP + 19 L-Methionine + 68 L-Serine + 51 L-Alanine + 46 L-Aspartate + 42 Glycine + 43 L-Asparagine + 34 L-Arginine + 10 L-Tryptophan + 32 L-Phenylalanine + 50 L-Lysine + 35 L-Tyrosine + 34 L-Threonine + 13 L-Cysteine + 90 L-Leucine + 14 L-Histidine + 35 L-Valine + 27 L-Proline + 53 L-Isoleucine | cytoplasm | - | - | -
PAS_chr2-1_0212_Post_translation_PSTA_sec_RAC_complex | PAS_chr2-1_0212_peptide => PAS_chr2-1_0212_translocate_1 | cytoplasm | - | - | -
PAS_chr2-1_0212_Post_translation_PSTA_sec_Ssa1_Ydj1_Snl1_complex | H2O + ATP + PAS_chr2-1_0212_translocate_1 => H+ + Phosphate + ADP + PAS_chr2-1_0212_translocate_2 | cytoplasm | - | - | -
PAS_chr2-1_0212_Post_translation_PSTA_sec_SEC61SEC63C_complex | PAS_chr2-1_0212_translocate_2 => PAS_chr2-1_0212_translocate_3 | cytoplasm | - | - | -
PAS_chr2-1_0221_folding_c: PAS_chr2-1_0221 folding into c | PAS_chr2-1_0221_peptide => PAS_chr2-1_0221_folding | cytoplasm | - | - | -
PAS_chr2-1_0221_misfold_c: PAS_chr2-1_0221 Misfolding | PAS_chr2-1_0221_folding => PAS_chr2-1_0221_misfolding | cytoplasm | - | - | -
PAS_chr2-1_0221_degradation_misfolding_c: PAS_chr2-1_0221 Misfolding | PAS_chr2-1_0221_misfolding => PAS_chr2-1_0221_subunit | cytoplasm | - | - | -
r_PAS_chr2-1_0221_subunit_degradation | 533 H2O + 533 ATP + PAS_chr2-1_0221_subunit => 533 H+ + 533 Phosphate + 9 L-Glutamine + 28 L-Glutamate + 533 ADP + 8 L-Methionine + 19 L-Serine + 32 L-Alanine + 26 L-Aspartate + 25 Glycine + 22 L-Asparagine + 11 L-Arginine + 7 L-Tryptophan + 23 L-Phenylalanine + 37 L-Lysine + 20 L-Tyrosine + 26 L-Threonine + 6 L-Cysteine + 44 L-Leucine + 8 L-Histidine + 18 L-Valine + 15 L-Proline + 27 L-Isoleucine | cytoplasm | - | - | -
PAS_chr2-1_0223_folding_c: PAS_chr2-1_0223 folding into c | PAS_chr2-1_0223_peptide => PAS_chr2-1_0223_folding | cytoplasm | - | - | -
PAS_chr2-1_0223_misfold_c: PAS_chr2-1_0223 Misfolding | PAS_chr2-1_0223_folding => PAS_chr2-1_0223_misfolding | cytoplasm | - | - | -
PAS_chr2-1_0223_degradation_misfolding_c: PAS_chr2-1_0223 Misfolding | PAS_chr2-1_0223_misfolding => PAS_chr2-1_0223_subunit | cytoplasm | - | - | -
r_PAS_chr2-1_0223_subunit_degradation | 93 H2O + 93 ATP + PAS_chr2-1_0223_subunit => 93 H+ + 93 Phosphate + L-Glutamine + 6 L-Glutamate + 93 ADP + 3 L-Methionine + 2 L-Serine + 2 L-Alanine + 7 L-Aspartate + 4 Glycine + L-Asparagine + 6 L-Arginine + L-Tryptophan + 3 L-Phenylalanine + 8 L-Lysine + 3 L-Tyrosine + L-Threonine + 4 L-Cysteine + 10 L-Leucine + L-Histidine + 5 L-Valine + 2 L-Proline + 3 L-Isoleucine | cytoplasm | - | - | -
PAS_chr2-1_0224_folding_c: PAS_chr2-1_0224 folding into c | PAS_chr2-1_0224_peptide => PAS_chr2-1_0224_folding | cytoplasm | - | - | -
PAS_chr2-1_0224_misfold_c: PAS_chr2-1_0224 Misfolding | PAS_chr2-1_0224_folding => PAS_chr2-1_0224_misfolding | cytoplasm | - | - | -
PAS_chr2-1_0224_degradation_misfolding_c: PAS_chr2-1_0224 Misfolding | PAS_chr2-1_0224_misfolding => PAS_chr2-1_0224_subunit | cytoplasm | - | - | -
r_PAS_chr2-1_0224_subunit_degradation | 422 H2O + 422 ATP + PAS_chr2-1_0224_subunit => 422 H+ + 422 Phosphate + 16 L-Glutamine + 18 L-Glutamate + 422 ADP + 6 L-Methionine + 25 L-Serine + 6 L-Alanine + 14 L-Aspartate + 13 Glycine + 25 L-Asparagine + 5 L-Arginine + L-Tryptophan + 16 L-Phenylalanine + 29 L-Lysine + 9 L-Tyrosine + 24 L-Threonine + 3 L-Cysteine + 46 L-Leucine + 9 L-Histidine + 19 L-Valine + 15 L-Proline + 27 L-Isoleucine | cytoplasm | - | - | -
PAS_chr2-1_0235_Post_translation_PSTA_sec_RAC_complex | PAS_chr2-1_0235_peptide => PAS_chr2-1_0235_translocate_1 | cytoplasm | - | - | -
PAS_chr2-1_0235_Post_translation_PSTA_sec_Ssa1_Ydj1_Snl1_complex | H2O + ATP + PAS_chr2-1_0235_translocate_1 => H+ + Phosphate + ADP + PAS_chr2-1_0235_translocate_2 | cytoplasm | - | - | -
PAS_chr2-1_0235_Post_translation_PSTA_sec_SEC61SEC63C_complex | PAS_chr2-1_0235_translocate_2 => PAS_chr2-1_0235_translocate_3 | cytoplasm | - | - | -
PAS_chr2-1_0246_folding_c: PAS_chr2-1_0246 folding into c | PAS_chr2-1_0246_peptide => PAS_chr2-1_0246_folding | cytoplasm | - | - | -
PAS_chr2-1_0246_misfold_c: PAS_chr2-1_0246 Misfolding | PAS_chr2-1_0246_folding => PAS_chr2-1_0246_misfolding | cytoplasm | - | - | -
PAS_chr2-1_0246_degradation_misfolding_c: PAS_chr2-1_0246 Misfolding | PAS_chr2-1_0246_misfolding => PAS_chr2-1_0246_subunit | cytoplasm | - | - | -
r_PAS_chr2-1_0246_subunit_degradation | 501 H2O + 501 ATP + PAS_chr2-1_0246_subunit => 501 H+ + 501 Phosphate + 16 L-Glutamine + 27 L-Glutamate + 501 ADP + 3 L-Methionine + 26 L-Serine + 22 L-Alanine + 28 L-Aspartate + 14 Glycine + 23 L-Asparagine + 17 L-Arginine + 4 L-Tryptophan + 17 L-Phenylalanine + 28 L-Lysine + 16 L-Tyrosine + 23 L-Threonine + 46 L-Leucine + 7 L-Histidine + 33 L-Valine + 12 L-Proline + 25 L-Isoleucine | cytoplasm | - | - | -
PAS_chr2-1_0256_Post_translation_PSTA_sec_RAC_complex | PAS_chr2-1_0256_peptide => PAS_chr2-1_0256_translocate_1 | cytoplasm | - | - | -
PAS_chr2-1_0256_Post_translation_PSTA_sec_Ssa1_Ydj1_Snl1_complex | H2O + ATP + PAS_chr2-1_0256_translocate_1 => H+ + Phosphate + ADP + PAS_chr2-1_0256_translocate_2 | cytoplasm | - | - | -
PAS_chr2-1_0256_Post_translation_PSTA_sec_SEC61SEC63C_complex | PAS_chr2-1_0256_translocate_2 => PAS_chr2-1_0256_translocate_3 | cytoplasm | - | - | -
PAS_chr2-1_0257_Post_translation_PSTA_sec_RAC_complex | PAS_chr2-1_0257_peptide => PAS_chr2-1_0257_translocate_1 | cytoplasm | - | - | -
PAS_chr2-1_0257_Post_translation_PSTA_sec_Ssa1_Ydj1_Snl1_complex | H2O + ATP + PAS_chr2-1_0257_translocate_1 => H+ + Phosphate + ADP + PAS_chr2-1_0257_translocate_2 | cytoplasm | - | - | -
PAS_chr2-1_0257_Post_translation_PSTA_sec_SEC61SEC63C_complex | PAS_chr2-1_0257_translocate_2 => PAS_chr2-1_0257_translocate_3 | cytoplasm | - | - | -
PAS_chr2-1_0263_Post_translation_PSTA_sec_RAC_complex | PAS_chr2-1_0263_peptide => PAS_chr2-1_0263_translocate_1 | cytoplasm | - | - | -
PAS_chr2-1_0263_Post_translation_PSTA_sec_Ssa1_Ydj1_Snl1_complex | H2O + ATP + PAS_chr2-1_0263_translocate_1 => H+ + Phosphate + ADP + PAS_chr2-1_0263_translocate_2 | cytoplasm | - | - | -
PAS_chr2-1_0263_Post_translation_PSTA_sec_SEC61SEC63C_complex | PAS_chr2-1_0263_translocate_2 => PAS_chr2-1_0263_translocate_3 | cytoplasm | - | - | -
PAS_chr2-1_0269_folding_c: PAS_chr2-1_0269 folding into c | PAS_chr2-1_0269_peptide => PAS_chr2-1_0269_folding | cytoplasm | - | - | -
PAS_chr2-1_0269_misfold_c: PAS_chr2-1_0269 Misfolding | PAS_chr2-1_0269_folding => PAS_chr2-1_0269_misfolding | cytoplasm | - | - | -
PAS_chr2-1_0269_degradation_misfolding_c: PAS_chr2-1_0269 Misfolding | PAS_chr2-1_0269_misfolding => PAS_chr2-1_0269_subunit | cytoplasm | - | - | -
r_PAS_chr2-1_0269_subunit_degradation | 652 H2O + 652 ATP + PAS_chr2-1_0269_subunit => 652 H+ + 652 Phosphate + 14 L-Glutamine + 30 L-Glutamate + 652 ADP + 8 L-Methionine + 42 L-Serine + 31 L-Alanine + 38 L-Aspartate + 25 Glycine + 25 L-Asparagine + 14 L-Arginine + 4 L-Tryptophan + 26 L-Phenylalanine + 37 L-Lysine + 20 L-Tyrosine + 42 L-Threonine + L-Cysteine + 43 L-Leucine + 8 L-Histidine + 38 L-Valine + 20 L-Proline + 37 L-Isoleucine | cytoplasm | - | - | -
PAS_chr2-1_0273_folding_c: PAS_chr2-1_0273 folding into c | PAS_chr2-1_0273_peptide => PAS_chr2-1_0273_folding | cytoplasm | - | - | -
PAS_chr2-1_0273_misfold_c: PAS_chr2-1_0273 Misfolding | PAS_chr2-1_0273_folding => PAS_chr2-1_0273_misfolding | cytoplasm | - | - | -
PAS_chr2-1_0273_degradation_misfolding_c: PAS_chr2-1_0273 Misfolding | PAS_chr2-1_0273_misfolding => PAS_chr2-1_0273_subunit | cytoplasm | - | - | -
r_PAS_chr2-1_0273_subunit_degradation | 393 H2O + 393 ATP + PAS_chr2-1_0273_subunit => 393 H+ + 393 Phosphate + 11 L-Glutamine + 19 L-Glutamate + 393 ADP + 7 L-Methionine + 24 L-Serine + 14 L-Alanine + 17 L-Aspartate + 20 Glycine + 18 L-Asparagine + 9 L-Arginine + 2 L-Tryptophan + 17 L-Phenylalanine + 15 L-Lysine + 12 L-Tyrosine + 16 L-Threonine + 5 L-Cysteine + 38 L-Leucine + 9 L-Histidine + 24 L-Valine + 12 L-Proline + 15 L-Isoleucine | cytoplasm | - | - | -
PAS_chr2-1_0279_Post_translation_PSTA_sec_RAC_complex | PAS_chr2-1_0279_peptide => PAS_chr2-1_0279_translocate_1 | cytoplasm | - | - | -
PAS_chr2-1_0279_Post_translation_PSTA_sec_Ssa1_Ydj1_Snl1_complex | H2O + ATP + PAS_chr2-1_0279_translocate_1 => H+ + Phosphate + ADP + PAS_chr2-1_0279_translocate_2 | cytoplasm | - | - | -
PAS_chr2-1_0279_Post_translation_PSTA_sec_SEC61SEC63C_complex | PAS_chr2-1_0279_translocate_2 => PAS_chr2-1_0279_translocate_3 | cytoplasm | - | - | -
PAS_chr2-1_0280_Post_translation_PSTA_sec_RAC_complex | PAS_chr2-1_0280_peptide => PAS_chr2-1_0280_translocate_1 | cytoplasm | - | - | -
PAS_chr2-1_0280_Post_translation_PSTA_sec_Ssa1_Ydj1_Snl1_complex | H2O + ATP + PAS_chr2-1_0280_translocate_1 => H+ + Phosphate + ADP + PAS_chr2-1_0280_translocate_2 | cytoplasm | - | - | -
PAS_chr2-1_0280_Post_translation_PSTA_sec_SEC61SEC63C_complex | PAS_chr2-1_0280_translocate_2 => PAS_chr2-1_0280_translocate_3 | cytoplasm | - | - | -
PAS_chr2-1_0280_OG_EROG_sec_Pmt2p_Pmt5p_Pmt1p_Pmt6p_Pmt4p_complex: PAS_chr2-1_0280_OG_EROG_Pmt2p_Pmt5p_Pmt1p_Pmt6p_Pmt4p_complex ER O-glycosylation | Dolichyl phosphate D-mannose + PAS_chr2-1_0280 => Dolichyl phosphate + PAS_chr2-1_0280_OG_M1 | endoplasmic reticulum | - | - | -
PAS_chr2-1_0280_ERNG_NG_sec_OSTC_complex: PAS_chr2-1_0280_OG_M1_ERNG_NG_OSTC_complex ER N-glycosylation | 2 (Glc)3(GlcNAc)2(Man)9(PP-Dol)1 + PAS_chr2-1_0280_OG_M1 => 2 Dolichyl phosphate + PAS_chr2-1_0280_OG_M1_G3M9 | endoplasmic reticulum | - | - | -
PAS_chr2-1_0280_ERNG_FLI_NG_sec_Cwh41p_complex: PAS_chr2-1_0280_OG_M1_ERNG_FLI_NG_Cwh41p_complex ER Glycan trimming I | 2 H2O + PAS_chr2-1_0280_OG_M1_G3M9 => 2 D-Glucose + PAS_chr2-1_0280_OG_M1_G2M9 | endoplasmic reticulum | - | - | -
PAS_chr2-1_0280_ERNG_FLII_NG_sec_Rot2p_complex: PAS_chr2-1_0280_OG_M1_ERNG_FLII_NG_Rot2p_complex ER Glycan trimming II | 2 H2O + PAS_chr2-1_0280_OG_M1_G2M9 => 2 D-Glucose + PAS_chr2-1_0280_OG_M1_G1M9 | endoplasmic reticulum | - | - | -
PAS_chr2-1_0280_ERNG_FLIII_NG_sec_Rot2p_complex: PAS_chr2-1_0280_OG_M1_ERNG_FLIII_NG_Rot2p_complex ER Glycan trimming III | 2 H2O + PAS_chr2-1_0280_OG_M1_G1M9 => 2 D-Glucose + PAS_chr2-1_0280_OG_M1_M9 | endoplasmic reticulum | - | - | -
PAS_chr2-1_0280_ERNG_FLIV_NG_sec_Mns1p_complex: PAS_chr2-1_0280_OG_M1_ERNG_FLIV_NG_Mns1p_complex ER demanosylation I | 2 H2O + PAS_chr2-1_0280_OG_M1_M9 => 2 D-Mannose + PAS_chr2-1_0280_OG_M1_M8 | endoplasmic reticulum | - | - | -
PAS_chr2-1_0280_COPII_TransM_ERGL1B_sec_Sec12p_Sar1p_Sec23p_Sec24p_Bet1p_Bos1p_complex: PAS_chr2-1_0280_OG_M1_M8_COPII_TransM_ERGL1B_sec_Sec12p_Sar1p_Sec23p_Sec24p_Bet1p_Bos1p_complex Pre budding complex forming for soluble proteins | H2O + GTP + PAS_chr2-1_0280_OG_M1_M8 => Phosphate + H+ + GDP + PAS_chr2-1_0280_OG_M1_M8_COP_coated | endoplasmic reticulum | - | - | -
PAS_chr2-1_0280_COPII_TransM_ERGL1B_sec_Sec12p_Sar1p_Shl23p_Lst1p_Bet1p_Bos1p_complex: PAS_chr2-1_0280_OG_M1_M8_COPII_TransM_ERGL1B_sec_Sec12p_Sar1p_Shl23p_Lst1p_Bet1p_Bos1p_complex Pre budding complex forming for soluble proteins | H2O + GTP + PAS_chr2-1_0280_OG_M1_M8 => Phosphate + H+ + GDP + PAS_chr2-1_0280_OG_M1_M8_COP_coated | endoplasmic reticulum | - | - | -
PAS_chr2-1_0280_misfold_ERAD_sec_Kar2p_complex: PAS chr2-1 0280 OG M1 M9 ERAD misfold sec Kar2p complex | 37 ATP + 37 H2O + PAS_chr2-1_0280_OG_M1_M9 => 37 ADP + 37 Phosphate + 37 H+ + PAS_chr2-1_0280_OG_M1_M9_misf | endoplasmic reticulum | - | - | -
PAS_chr2-1_0280_ERAD2B: PAS chr2-1 0280 OG M1 M9 ERAD2B | PAS_chr2-1_0280_OG_M1_M9_misf => PAS_chr2-1_0280_OG_M1_M9_misf_G1 | endoplasmic reticulum | - | - | -
PAS_chr2-1_0280_ERAD3A_sec_Mns1p_complex: PAS_chr2-1_0280_OG_M1_M9_ER demanosylation_s_ERAD3A_sec_Mns1p_complex | 2 H2O + PAS_chr2-1_0280_OG_M1_M9_misf_G1 => 2 D-Mannose + PAS_chr2-1_0280_OG_M1_M9_misf_G2 | endoplasmic reticulum | - | - | -
PAS_chr2-1_0280_ERAD4A_sec_Mnl1p_Pdi1p_complex: PAS_chr2-1_0280_OG_M1_M9_ERNG_FL_NG_Htm1p_Pdi1P complex ER demanosylation | 2 H2O + PAS_chr2-1_0280_OG_M1_M9_misf_G2 => 2 D-Mannose + PAS_chr2-1_0280_OG_M1_M9_misf_G3 | endoplasmic reticulum | - | - | -
PAS_chr2-1_0280_ERAD5B: PAS chr2-1 0280 OG M1 M9 GPImisfoldII | PAS_chr2-1_0280_OG_M1_M9_misf_G3 => PAS_chr2-1_0280_OG_M1_M9_misf_G4 | endoplasmic reticulum | - | - | -
PAS_chr2-1_0280_ERADL_sec_Ubc6p_Ubc7p_Yos9p_Hrd1p_Hrd3p_Der1p_Usa1p_complex: PAS_chr2-1_0280_OG_M1_M9_Survaliancecplx formation of misfoled protein_Yos9p_Hrd3p_Hrd1p_Usa1p_Der1p | PAS_chr2-1_0280_OG_M1_M9_misf_G4 => PAS_chr2-1_0280_OG_M1_M9_misf_G5 | endoplasmic reticulum | - | - | -
PAS_chr2-1_0280_cycle_accumulation: PAS chr2-1 0280 OG M1 M9 cycle accumulation | PAS_chr2-1_0280_OG_M1_M9_misf => PAS_chr2-1_0280_OG_M1_M9_misf2 | endoplasmic reticulum | - | - | -
PAS_chr2-1_0280_cycle_accumulation_sec_acc_Kar2p_complex: PAS chr2-1 0280 OG M1 M9 cycle accumulation sec acc kar2p complex | 370 ATP + 370 H2O + PAS_chr2-1_0280_OG_M1_M9_misf2 => 370 ADP + 370 Phosphate + 370 H+ + PAS_chr2-1_0280_OG_M1_M9_misfolding_acc | endoplasmic reticulum | - | - | -
PAS_chr2-1_0292_folding_c: PAS_chr2-1_0292 folding into c | PAS_chr2-1_0292_peptide => PAS_chr2-1_0292_folding | cytoplasm | - | - | -
PAS_chr2-1_0292_misfold_c: PAS_chr2-1_0292 Misfolding | PAS_chr2-1_0292_folding => PAS_chr2-1_0292_misfolding | cytoplasm | - | - | -
PAS_chr2-1_0292_degradation_misfolding_c: PAS_chr2-1_0292 Misfolding | PAS_chr2-1_0292_misfolding => PAS_chr2-1_0292_subunit | cytoplasm | - | - | -
r_PAS_chr2-1_0292_subunit_degradation | 261 H2O + 261 ATP + PAS_chr2-1_0292_subunit => 261 H+ + 261 Phosphate + 13 L-Glutamine + 10 L-Glutamate + 261 ADP + 5 L-Methionine + 12 L-Serine + 12 L-Alanine + 9 L-Aspartate + 10 Glycine + 13 L-Asparagine + 3 L-Arginine + 2 L-Tryptophan + 7 L-Phenylalanine + 11 L-Lysine + 7 L-Tyrosine + 21 L-Threonine + 6 L-Cysteine + 14 L-Leucine + 6 L-Histidine + 15 L-Valine + 13 L-Proline + 13 L-Isoleucine | cytoplasm | - | - | -
PAS_chr2-1_0303_Post_translation_PSTA_sec_RAC_complex | PAS_chr2-1_0303_peptide => PAS_chr2-1_0303_translocate_1 | cytoplasm | - | - | -
PAS_chr2-1_0303_Post_translation_PSTA_sec_Ssa1_Ydj1_Snl1_complex | H2O + ATP + PAS_chr2-1_0303_translocate_1 => H+ + Phosphate + ADP + PAS_chr2-1_0303_translocate_2 | cytoplasm | - | - | -
PAS_chr2-1_0303_Post_translation_PSTA_sec_SEC61SEC63C_complex | PAS_chr2-1_0303_translocate_2 => PAS_chr2-1_0303_translocate_3 | cytoplasm | - | - | -
PAS_chr2-1_0307_Post_translation_PSTA_sec_RAC_complex | PAS_chr2-1_0307_peptide => PAS_chr2-1_0307_translocate_1 | cytoplasm | - | - | -
PAS_chr2-1_0307_Post_translation_PSTA_sec_Ssa1_Ydj1_Snl1_complex | H2O + ATP + PAS_chr2-1_0307_translocate_1 => H+ + Phosphate + ADP + PAS_chr2-1_0307_translocate_2 | cytoplasm | - | - | -
PAS_chr2-1_0307_Post_translation_PSTA_sec_SEC61SEC63C_complex | PAS_chr2-1_0307_translocate_2 => PAS_chr2-1_0307_translocate_3 | cytoplasm | - | - | -
PAS_chr2-1_0307_ERNG_NG_sec_OSTC_complex: PAS_chr2-1_0307_ERNG_NG_OSTC_complex ER N-glycosylation | 5 (Glc)3(GlcNAc)2(Man)9(PP-Dol)1 + PAS_chr2-1_0307 => 5 Dolichyl phosphate + PAS_chr2-1_0307_G3M9 | endoplasmic reticulum | - | - | -
PAS_chr2-1_0307_ERNG_FLI_NG_sec_Cwh41p_complex: PAS_chr2-1_0307_ERNG_FLI_NG_Cwh41p_complex ER Glycan trimming I | 5 H2O + PAS_chr2-1_0307_G3M9 => 5 D-Glucose + PAS_chr2-1_0307_G2M9 | endoplasmic reticulum | - | - | -
PAS_chr2-1_0307_ERNG_FLII_NG_sec_Rot2p_complex: PAS_chr2-1_0307_ERNG_FLII_NG_Rot2p_complex ER Glycan trimming II | 5 H2O + PAS_chr2-1_0307_G2M9 => 5 D-Glucose + PAS_chr2-1_0307_G1M9 | endoplasmic reticulum | - | - | -
PAS_chr2-1_0307_ERNG_FLIII_NG_sec_Rot2p_complex: PAS_chr2-1_0307_ERNG_FLIII_NG_Rot2p_complex ER Glycan trimming III | 5 H2O + PAS_chr2-1_0307_G1M9 => 5 D-Glucose + PAS_chr2-1_0307_M9 | endoplasmic reticulum | - | - | -
PAS_chr2-1_0307_ERNG_FLIV_NG_sec_Mns1p_complex: PAS_chr2-1_0307_ERNG_FLIV_NG_Mns1p_complex ER demanosylation I | 5 H2O + PAS_chr2-1_0307_M9 => 5 D-Mannose + PAS_chr2-1_0307_M8 | endoplasmic reticulum | - | - | -
PAS_chr2-1_0307_COPII_normal_ERGL1A_sec_Sec12p_Sar1p_Sec23p_Sec24p_Erv29p_Bet1p_Bos1p_complex: PAS_chr2-1_0307_M8_s_COPII_normal_ERGL1A_sec_Sec12p_Sar1p_Sec23p_Sec24p_Erv29p_Bet1p_Bos1p_complex Pre budding complex forming for soluble proteins | H2O + GTP + PAS_chr2-1_0307_M8 => Phosphate + H+ + GDP + PAS_chr2-1_0307_M8_COP_coated | endoplasmic reticulum | - | - | -
PAS_chr2-1_0307_COPII_normal_ERGL1A_sec_Sec12p_Sar1p_Shl23p_Lst1p_Erv29p_Bet1p_Bos1p_complex: PAS_chr2-1_0307_M8_s_COPII_normal_ERGL1A_sec_Sec12p_Sar1p_Shl23p_Lst1p_Erv29p_Bet1p_Bos1p_complex Pre budding complex forming for soluble proteins | H2O + GTP + PAS_chr2-1_0307_M8 => Phosphate + H+ + GDP + PAS_chr2-1_0307_M8_COP_coated | endoplasmic reticulum | - | - | -
PAS_chr2-1_0307_misfold_ERAD_sec_Kar2p_complex: PAS chr2-1 0307 M9 ERAD misfold sec Kar2p complex | 20 ATP + 20 H2O + PAS_chr2-1_0307_M9 => 20 ADP + 20 Phosphate + 20 H+ + PAS_chr2-1_0307_M9_misf | endoplasmic reticulum | - | - | -
PAS_chr2-1_0307_ERAD2B: PAS chr2-1 0307 M9 ERAD2B | PAS_chr2-1_0307_M9_misf => PAS_chr2-1_0307_M9_misf_G1 | endoplasmic reticulum | - | - | -
PAS_chr2-1_0307_ERAD3A_sec_Mns1p_complex: PAS_chr2-1_0307_M9_ER demanosylation_s_ERAD3A_sec_Mns1p_complex | 5 H2O + PAS_chr2-1_0307_M9_misf_G1 => 5 D-Mannose + PAS_chr2-1_0307_M9_misf_G2 | endoplasmic reticulum | - | - | -
PAS_chr2-1_0307_ERAD4A_sec_Mnl1p_Pdi1p_complex: PAS_chr2-1_0307_M9_ERNG_FL_NG_Htm1p_Pdi1P complex ER demanosylation | 5 H2O + PAS_chr2-1_0307_M9_misf_G2 => 5 D-Mannose + PAS_chr2-1_0307_M9_misf_G3 | endoplasmic reticulum | - | - | -
PAS_chr2-1_0307_ERAD5B: PAS chr2-1 0307 M9 GPImisfoldII | PAS_chr2-1_0307_M9_misf_G3 => PAS_chr2-1_0307_M9_misf_G4 | endoplasmic reticulum | - | - | -
PAS_chr2-1_0307_ERADL_sec_Ubc6p_Ubc7p_Yos9p_Hrd1p_Hrd3p_Der1p_Usa1p_complex: PAS_chr2-1_0307_M9_Survaliancecplx formation of misfoled protein_Yos9p_Hrd3p_Hrd1p_Usa1p_Der1p | PAS_chr2-1_0307_M9_misf_G4 => PAS_chr2-1_0307_M9_misf_G5 | endoplasmic reticulum | - | - | -
PAS_chr2-1_0307_cycle_accumulation: PAS chr2-1 0307 M9 cycle accumulation | PAS_chr2-1_0307_M9_misf => PAS_chr2-1_0307_M9_misf2 | endoplasmic reticulum | - | - | -
PAS_chr2-1_0307_cycle_accumulation_sec_acc_Kar2p_complex: PAS chr2-1 0307 M9 cycle accumulation sec acc kar2p complex | 200 ATP + 200 H2O + PAS_chr2-1_0307_M9_misf2 => 200 ADP + 200 Phosphate + 200 H+ + PAS_chr2-1_0307_M9_misfolding_acc | endoplasmic reticulum | - | - | -
PAS_chr2-1_0308_folding_c: PAS_chr2-1_0308 folding into c | PAS_chr2-1_0308_peptide => PAS_chr2-1_0308_folding | cytoplasm | - | - | -
PAS_chr2-1_0308_misfold_c: PAS_chr2-1_0308 Misfolding | PAS_chr2-1_0308_folding => PAS_chr2-1_0308_misfolding | cytoplasm | - | - | -
PAS_chr2-1_0308_degradation_misfolding_c: PAS_chr2-1_0308 Misfolding | PAS_chr2-1_0308_misfolding => PAS_chr2-1_0308_subunit | cytoplasm | - | - | -
r_PAS_chr2-1_0308_subunit_degradation | 655 H2O + 655 ATP + PAS_chr2-1_0308_subunit => 655 H+ + 655 Phosphate + 15 L-Glutamine + 41 L-Glutamate + 655 ADP + 8 L-Methionine + 27 L-Serine + 27 L-Alanine + 33 L-Aspartate + 33 Glycine + 23 L-Asparagine + 24 L-Arginine + 5 L-Tryptophan + 26 L-Phenylalanine + 44 L-Lysine + 24 L-Tyrosine + 21 L-Threonine + 3 L-Cysteine + 44 L-Leucine + 12 L-Histidine + 35 L-Valine + 26 L-Proline + 34 L-Isoleucine | cytoplasm | - | - | -
PAS_chr2-1_0311_folding_c: PAS_chr2-1_0311 folding into c | PAS_chr2-1_0311_peptide => PAS_chr2-1_0311_folding | cytoplasm | - | - | -
PAS_chr2-1_0311_misfold_c: PAS_chr2-1_0311 Misfolding | PAS_chr2-1_0311_folding => PAS_chr2-1_0311_misfolding | cytoplasm | - | - | -
PAS_chr2-1_0311_degradation_misfolding_c: PAS_chr2-1_0311 Misfolding | PAS_chr2-1_0311_misfolding => PAS_chr2-1_0311_subunit | cytoplasm | - | - | -
r_PAS_chr2-1_0311_subunit_degradation | 1352 H2O + 1352 ATP + PAS_chr2-1_0311_subunit => 1352 H+ + 1352 Phosphate + 33 L-Glutamine + 71 L-Glutamate + 1352 ADP + 9 L-Methionine + 93 L-Serine + 59 L-Alanine + 69 L-Aspartate + 59 Glycine + 58 L-Asparagine + 49 L-Arginine + 6 L-Tryptophan + 63 L-Phenylalanine + 77 L-Lysine + 41 L-Tyrosine + 40 L-Threonine + 10 L-Cysteine + 106 L-Leucine + 21 L-Histidine + 61 L-Valine + 44 L-Proline + 72 L-Isoleucine | cytoplasm | - | - | -
PAS_chr2-1_0313_folding_c: PAS_chr2-1_0313 folding into c | PAS_chr2-1_0313_peptide => PAS_chr2-1_0313_folding | cytoplasm | - | - | -
PAS_chr2-1_0313_misfold_c: PAS_chr2-1_0313 Misfolding | PAS_chr2-1_0313_folding => PAS_chr2-1_0313_misfolding | cytoplasm | - | - | -
PAS_chr2-1_0313_degradation_misfolding_c: PAS_chr2-1_0313 Misfolding | PAS_chr2-1_0313_misfolding => PAS_chr2-1_0313_subunit | cytoplasm | - | - | -
r_PAS_chr2-1_0313_subunit_degradation | 468 H2O + 468 ATP + PAS_chr2-1_0313_subunit => 468 H+ + 468 Phosphate + 6 L-Glutamine + 20 L-Glutamate + 468 ADP + 5 L-Methionine + 21 L-Serine + 30 L-Alanine + 23 L-Aspartate + 28 Glycine + 14 L-Asparagine + 7 L-Arginine + 3 L-Tryptophan + 11 L-Phenylalanine + 29 L-Lysine + 8 L-Tyrosine + 28 L-Threonine + 8 L-Cysteine + 30 L-Leucine + 9 L-Histidine + 40 L-Valine + 16 L-Proline + 25 L-Isoleucine | cytoplasm | - | - | -
PAS_chr2-1_0343_folding_c: PAS_chr2-1_0343 folding into c | PAS_chr2-1_0343_peptide => PAS_chr2-1_0343_folding | cytoplasm | - | - | -
PAS_chr2-1_0343_misfold_c: PAS_chr2-1_0343 Misfolding | PAS_chr2-1_0343_folding => PAS_chr2-1_0343_misfolding | cytoplasm | - | - | -
PAS_chr2-1_0343_degradation_misfolding_c: PAS_chr2-1_0343 Misfolding | PAS_chr2-1_0343_misfolding => PAS_chr2-1_0343_subunit | cytoplasm | - | - | -
r_PAS_chr2-1_0343_subunit_degradation | 646 H2O + 646 ATP + PAS_chr2-1_0343_subunit => 646 H+ + 646 Phosphate + 10 L-Glutamine + 27 L-Glutamate + 646 ADP + 8 L-Methionine + 37 L-Serine + 31 L-Alanine + 38 L-Aspartate + 37 Glycine + 30 L-Asparagine + 15 L-Arginine + 5 L-Tryptophan + 26 L-Phenylalanine + 33 L-Lysine + 23 L-Tyrosine + 29 L-Threonine + 9 L-Cysteine + 43 L-Leucine + 17 L-Histidine + 32 L-Valine + 21 L-Proline + 27 L-Isoleucine | cytoplasm | - | - | -
PAS_chr2-1_0346_folding_c: PAS_chr2-1_0346 folding into c | PAS_chr2-1_0346_peptide => PAS_chr2-1_0346_folding | cytoplasm | - | - | -
PAS_chr2-1_0346_misfold_c: PAS_chr2-1_0346 Misfolding | PAS_chr2-1_0346_folding => PAS_chr2-1_0346_misfolding | cytoplasm | - | - | -
PAS_chr2-1_0346_degradation_misfolding_c: PAS_chr2-1_0346 Misfolding | PAS_chr2-1_0346_misfolding => PAS_chr2-1_0346_subunit | cytoplasm | - | - | -
r_PAS_chr2-1_0346_subunit_degradation | 967 H2O + 967 ATP + PAS_chr2-1_0346_subunit => 967 H+ + 967 Phosphate + 22 L-Glutamine + 52 L-Glutamate + 967 ADP + 8 L-Methionine + 55 L-Serine + 43 L-Alanine + 41 L-Aspartate + 44 Glycine + 46 L-Asparagine + 27 L-Arginine + 14 L-Tryptophan + 32 L-Phenylalanine + 56 L-Lysine + 34 L-Tyrosine + 40 L-Threonine + 13 L-Cysteine + 76 L-Leucine + 16 L-Histidine + 49 L-Valine + 35 L-Proline + 42 L-Isoleucine | cytoplasm | - | - | -
PAS_chr2-1_0358_folding_c: PAS_chr2-1_0358 folding into c | PAS_chr2-1_0358_peptide => PAS_chr2-1_0358_folding | cytoplasm | - | - | -
PAS_chr2-1_0358_misfold_c: PAS_chr2-1_0358 Misfolding | PAS_chr2-1_0358_folding => PAS_chr2-1_0358_misfolding | cytoplasm | - | - | -
PAS_chr2-1_0358_degradation_misfolding_c: PAS_chr2-1_0358 Misfolding | PAS_chr2-1_0358_misfolding => PAS_chr2-1_0358_subunit | cytoplasm | - | - | -
r_PAS_chr2-1_0358_subunit_degradation | 507 H2O + 507 ATP + PAS_chr2-1_0358_subunit => 507 H+ + 507 Phosphate + 14 L-Glutamine + 20 L-Glutamate + 507 ADP + 13 L-Methionine + 29 L-Serine + 26 L-Alanine + 25 L-Aspartate + 23 Glycine + 19 L-Asparagine + 17 L-Arginine + 2 L-Tryptophan + 12 L-Phenylalanine + 19 L-Lysine + 11 L-Tyrosine + 28 L-Threonine + 8 L-Cysteine + 44 L-Leucine + 9 L-Histidine + 27 L-Valine + 18 L-Proline + 27 L-Isoleucine | cytoplasm | - | - | -
PAS_chr2-1_0360_folding_c: PAS_chr2-1_0360 folding into c | PAS_chr2-1_0360_peptide => PAS_chr2-1_0360_folding | cytoplasm | - | - | -
PAS_chr2-1_0360_misfold_c: PAS_chr2-1_0360 Misfolding | PAS_chr2-1_0360_folding => PAS_chr2-1_0360_misfolding | cytoplasm | - | - | -
PAS_chr2-1_0360_degradation_misfolding_c: PAS_chr2-1_0360 Misfolding | PAS_chr2-1_0360_misfolding => PAS_chr2-1_0360_subunit | cytoplasm | - | - | -
r_PAS_chr2-1_0360_subunit_degradation | 474 H2O + 474 ATP + PAS_chr2-1_0360_subunit => 474 H+ + 474 Phosphate + 13 L-Glutamine + 23 L-Glutamate + 474 ADP + 3 L-Methionine + 35 L-Serine + 20 L-Alanine + 19 L-Aspartate + 29 Glycine + 14 L-Asparagine + 18 L-Arginine + 2 L-Tryptophan + 16 L-Phenylalanine + 21 L-Lysine + 12 L-Tyrosine + 17 L-Threonine + 4 L-Cysteine + 45 L-Leucine + 9 L-Histidine + 31 L-Valine + 14 L-Proline + 21 L-Isoleucine | cytoplasm | - | - | -
PAS_chr2-1_0368_folding_c: PAS_chr2-1_0368 folding into c | PAS_chr2-1_0368_peptide => PAS_chr2-1_0368_folding | cytoplasm | - | - | -
PAS_chr2-1_0368_misfold_c: PAS_chr2-1_0368 Misfolding | PAS_chr2-1_0368_folding => PAS_chr2-1_0368_misfolding | cytoplasm | - | - | -
PAS_chr2-1_0368_degradation_misfolding_c: PAS_chr2-1_0368 Misfolding | PAS_chr2-1_0368_misfolding => PAS_chr2-1_0368_subunit | cytoplasm | - | - | -
r_PAS_chr2-1_0368_subunit_degradation | 1017 H2O + 1017 ATP + PAS_chr2-1_0368_subunit => 1017 H+ + 1017 Phosphate + 23 L-Glutamine + 64 L-Glutamate + 1017 ADP + 16 L-Methionine + 46 L-Serine + 58 L-Alanine + 57 L-Aspartate + 61 Glycine + 24 L-Asparagine + 35 L-Arginine + 6 L-Tryptophan + 32 L-Phenylalanine + 65 L-Lysine + 17 L-Tyrosine + 48 L-Threonine + 10 L-Cysteine + 60 L-Leucine + 18 L-Histidine + 49 L-Valine + 38 L-Proline + 57 L-Isoleucine | cytoplasm | - | - | -
PAS_chr2-1_0391_folding_c: PAS_chr2-1_0391 folding into c | PAS_chr2-1_0391_peptide => PAS_chr2-1_0391_folding | cytoplasm | - | - | -
PAS_chr2-1_0391_misfold_c: PAS_chr2-1_0391 Misfolding | PAS_chr2-1_0391_folding => PAS_chr2-1_0391_misfolding | cytoplasm | - | - | -
PAS_chr2-1_0391_degradation_misfolding_c: PAS_chr2-1_0391 Misfolding | PAS_chr2-1_0391_misfolding => PAS_chr2-1_0391_subunit | cytoplasm | - | - | -
r_PAS_chr2-1_0391_subunit_degradation | 911 H2O + 911 ATP + PAS_chr2-1_0391_subunit => 911 H+ + 911 Phosphate + 23 L-Glutamine + 48 L-Glutamate + 911 ADP + 17 L-Methionine + 37 L-Serine + 40 L-Alanine + 39 L-Aspartate + 48 Glycine + 29 L-Asparagine + 29 L-Arginine + 17 L-Tryptophan + 34 L-Phenylalanine + 42 L-Lysine + 43 L-Tyrosine + 36 L-Threonine + 20 L-Cysteine + 63 L-Leucine + 17 L-Histidine + 44 L-Valine + 36 L-Proline + 40 L-Isoleucine | cytoplasm | - | - | -
PAS_chr2-1_0402_folding_c: PAS_chr2-1_0402 folding into c | PAS_chr2-1_0402_peptide => PAS_chr2-1_0402_folding | cytoplasm | - | - | -
PAS_chr2-1_0402_misfold_c: PAS_chr2-1_0402 Misfolding | PAS_chr2-1_0402_folding => PAS_chr2-1_0402_misfolding | cytoplasm | - | - | -
PAS_chr2-1_0402_degradation_misfolding_c: PAS_chr2-1_0402 Misfolding | PAS_chr2-1_0402_misfolding => PAS_chr2-1_0402_subunit | cytoplasm | - | - | -
r_PAS_chr2-1_0402_subunit_degradation | 1285 H2O + 1285 ATP + PAS_chr2-1_0402_subunit => 1285 H+ + 1285 Phosphate + 30 L-Glutamine + 68 L-Glutamate + 1285 ADP + 11 L-Methionine + 85 L-Serine + 72 L-Alanine + 59 L-Aspartate + 81 Glycine + 37 L-Asparagine + 53 L-Arginine + 11 L-Tryptophan + 39 L-Phenylalanine + 56 L-Lysine + 32 L-Tyrosine + 63 L-Threonine + 15 L-Cysteine + 80 L-Leucine + 19 L-Histidine + 73 L-Valine + 35 L-Proline + 71 L-Isoleucine | cytoplasm | - | - | -
PAS_chr2-1_0409_Post_translation_PSTA_sec_RAC_complex | PAS_chr2-1_0409_peptide => PAS_chr2-1_0409_translocate_1 | cytoplasm | - | - | -
PAS_chr2-1_0409_Post_translation_PSTA_sec_Ssa1_Ydj1_Snl1_complex | H2O + ATP + PAS_chr2-1_0409_translocate_1 => H+ + Phosphate + ADP + PAS_chr2-1_0409_translocate_2 | cytoplasm | - | - | -
PAS_chr2-1_0409_Post_translation_PSTA_sec_SEC61SEC63C_complex | PAS_chr2-1_0409_translocate_2 => PAS_chr2-1_0409_translocate_3 | cytoplasm | - | - | -
PAS_chr2-1_0415_folding_c: PAS_chr2-1_0415 folding into c | PAS_chr2-1_0415_peptide => PAS_chr2-1_0415_folding | cytoplasm | - | - | -
PAS_chr2-1_0415_misfold_c: PAS_chr2-1_0415 Misfolding | PAS_chr2-1_0415_folding => PAS_chr2-1_0415_misfolding | cytoplasm | - | - | -
PAS_chr2-1_0415_degradation_misfolding_c: PAS_chr2-1_0415 Misfolding | PAS_chr2-1_0415_misfolding => PAS_chr2-1_0415_subunit | cytoplasm | - | - | -
r_PAS_chr2-1_0415_subunit_degradation | 742 H2O + 742 ATP + PAS_chr2-1_0415_subunit => 742 H+ + 742 Phosphate + 24 L-Glutamine + 35 L-Glutamate + 742 ADP + 8 L-Methionine + 47 L-Serine + 44 L-Alanine + 39 L-Aspartate + 32 Glycine + 28 L-Asparagine + 26 L-Arginine + 7 L-Tryptophan + 24 L-Phenylalanine + 37 L-Lysine + 19 L-Tyrosine + 25 L-Threonine + 10 L-Cysteine + 50 L-Leucine + 11 L-Histidine + 41 L-Valine + 31 L-Proline + 34 L-Isoleucine | cytoplasm | - | - | -
PAS_chr2-1_0419_Post_translation_PSTA_sec_RAC_complex | PAS_chr2-1_0419_peptide => PAS_chr2-1_0419_translocate_1 | cytoplasm | - | - | -
PAS_chr2-1_0419_Post_translation_PSTA_sec_Ssa1_Ydj1_Snl1_complex | H2O + ATP + PAS_chr2-1_0419_translocate_1 => H+ + Phosphate + ADP + PAS_chr2-1_0419_translocate_2 | cytoplasm | - | - | -
PAS_chr2-1_0419_Post_translation_PSTA_sec_SEC61SEC63C_complex | PAS_chr2-1_0419_translocate_2 => PAS_chr2-1_0419_translocate_3 | cytoplasm | - | - | -
PAS_chr2-1_0419_OG_EROG_sec_Pmt2p_Pmt5p_Pmt1p_Pmt6p_Pmt4p_complex: PAS_chr2-1_0419_OG_EROG_Pmt2p_Pmt5p_Pmt1p_Pmt6p_Pmt4p_complex ER O-glycosylation | Dolichyl phosphate D-mannose + PAS_chr2-1_0419 => Dolichyl phosphate + PAS_chr2-1_0419_OG_M1 | endoplasmic reticulum | - | - | -
PAS_chr2-1_0419_ERNG_NG_sec_OSTC_complex: PAS_chr2-1_0419_OG_M1_ERNG_NG_OSTC_complex ER N-glycosylation | 2 (Glc)3(GlcNAc)2(Man)9(PP-Dol)1 + PAS_chr2-1_0419_OG_M1 => 2 Dolichyl phosphate + PAS_chr2-1_0419_OG_M1_G3M9 | endoplasmic reticulum | - | - | -
PAS_chr2-1_0419_ERNG_FLI_NG_sec_Cwh41p_complex: PAS_chr2-1_0419_OG_M1_ERNG_FLI_NG_Cwh41p_complex ER Glycan trimming I | 2 H2O + PAS_chr2-1_0419_OG_M1_G3M9 => 2 D-Glucose + PAS_chr2-1_0419_OG_M1_G2M9 | endoplasmic reticulum | - | - | -
PAS_chr2-1_0419_ERNG_FLII_NG_sec_Rot2p_complex: PAS_chr2-1_0419_OG_M1_ERNG_FLII_NG_Rot2p_complex ER Glycan trimming II | 2 H2O + PAS_chr2-1_0419_OG_M1_G2M9 => 2 D-Glucose + PAS_chr2-1_0419_OG_M1_G1M9 | endoplasmic reticulum | - | - | -
PAS_chr2-1_0419_ERNG_FLIII_NG_sec_Rot2p_complex: PAS_chr2-1_0419_OG_M1_ERNG_FLIII_NG_Rot2p_complex ER Glycan trimming III | 2 H2O + PAS_chr2-1_0419_OG_M1_G1M9 => 2 D-Glucose + PAS_chr2-1_0419_OG_M1_M9 | endoplasmic reticulum | - | - | -
PAS_chr2-1_0419_ERNG_FLIV_NG_sec_Mns1p_complex: PAS_chr2-1_0419_OG_M1_ERNG_FLIV_NG_Mns1p_complex ER demanosylation I | 2 H2O + PAS_chr2-1_0419_OG_M1_M9 => 2 D-Mannose + PAS_chr2-1_0419_OG_M1_M8 | endoplasmic reticulum | - | - | -
PAS_chr2-1_0419_COPII_TransM_ERGL1B_sec_Sec12p_Sar1p_Sec23p_Sec24p_Bet1p_Bos1p_complex: PAS_chr2-1_0419_OG_M1_M8_COPII_TransM_ERGL1B_sec_Sec12p_Sar1p_Sec23p_Sec24p_Bet1p_Bos1p_complex Pre budding complex forming for soluble proteins | H2O + GTP + PAS_chr2-1_0419_OG_M1_M8 => Phosphate + H+ + GDP + PAS_chr2-1_0419_OG_M1_M8_COP_coated | endoplasmic reticulum | - | - | -
PAS_chr2-1_0419_COPII_TransM_ERGL1B_sec_Sec12p_Sar1p_Shl23p_Lst1p_Bet1p_Bos1p_complex: PAS_chr2-1_0419_OG_M1_M8_COPII_TransM_ERGL1B_sec_Sec12p_Sar1p_Shl23p_Lst1p_Bet1p_Bos1p_complex Pre budding complex forming for soluble proteins | H2O + GTP + PAS_chr2-1_0419_OG_M1_M8 => Phosphate + H+ + GDP + PAS_chr2-1_0419_OG_M1_M8_COP_coated | endoplasmic reticulum | - | - | -
PAS_chr2-1_0419_misfold_ERAD_sec_Kar2p_complex: PAS chr2-1 0419 OG M1 M9 ERAD misfold sec Kar2p complex | 9 ATP + 9 H2O + PAS_chr2-1_0419_OG_M1_M9 => 9 ADP + 9 Phosphate + 9 H+ + PAS_chr2-1_0419_OG_M1_M9_misf | endoplasmic reticulum | - | - | -
PAS_chr2-1_0419_ERAD2B: PAS chr2-1 0419 OG M1 M9 ERAD2B | PAS_chr2-1_0419_OG_M1_M9_misf => PAS_chr2-1_0419_OG_M1_M9_misf_G1 | endoplasmic reticulum | - | - | -
PAS_chr2-1_0419_ERAD3A_sec_Mns1p_complex: PAS_chr2-1_0419_OG_M1_M9_ER demanosylation_s_ERAD3A_sec_Mns1p_complex | 2 H2O + PAS_chr2-1_0419_OG_M1_M9_misf_G1 => 2 D-Mannose + PAS_chr2-1_0419_OG_M1_M9_misf_G2 | endoplasmic reticulum | - | - | -
PAS_chr2-1_0419_ERAD4A_sec_Mnl1p_Pdi1p_complex: PAS_chr2-1_0419_OG_M1_M9_ERNG_FL_NG_Htm1p_Pdi1P complex ER demanosylation | 2 H2O + PAS_chr2-1_0419_OG_M1_M9_misf_G2 => 2 D-Mannose + PAS_chr2-1_0419_OG_M1_M9_misf_G3 | endoplasmic reticulum | - | - | -
PAS_chr2-1_0419_ERAD5B: PAS chr2-1 0419 OG M1 M9 GPImisfoldII | PAS_chr2-1_0419_OG_M1_M9_misf_G3 => PAS_chr2-1_0419_OG_M1_M9_misf_G4 | endoplasmic reticulum | - | - | -